Tyrosine metabolism - Lacticaseibacillus paracasei LOCK919
KEGG pathway lcl00350
Organism: Lacticaseibacillus paracasei LOCK919 (Prokaryotes > Bacteria > Bacilli > Lacticaseibacillus)
The steps and any description are KEGG's general ones. This genome's genes are matched to them by orthology.
Class: Metabolism > Amino acid metabolism

## Reactions
L-Tyrosine <=> 3-(4-Hydroxyphenyl)pyruvate. L-Tyrosine + 2-Oxoglutarate <=> 3-(4-Hydroxyphenyl)pyruvate + L-Glutamate (R00734, EC 2.6.1.9). Catalysed by histidinol-phosphate aminotransferase: LOCK919_1601, LOCK919_1611.
Succinate semialdehyde => Succinate. Succinate semialdehyde + NAD+ + H2O <=> Succinate + NADH + H+ (R00713, EC 1.2.1.16). Catalysed by succinate-semialdehyde dehydrogenase / glutarate-semialdehyde dehydrogenase: LOCK919_2516.
Succinate semialdehyde => Succinate. Succinate semialdehyde + NADP+ + H2O <=> Succinate + NADPH + H+ (R00714, EC 1.2.1.16, 1.2.1.79). Catalysed by succinate-semialdehyde dehydrogenase / glutarate-semialdehyde dehydrogenase: LOCK919_2516.
3,4-Dihydroxyphenylethyleneglycol <=> 3,4-Dihydroxymandelaldehyde. 3,4-Dihydroxyphenylethyleneglycol + NAD+ <=> 3,4-Dihydroxymandelaldehyde + NADH + H+ (R04880, EC 1.1.1.1). Catalysed by acetaldehyde dehydrogenase / alcohol dehydrogenase: LOCK919_0877.
